Urea cycle in Escherichia coli O104 H4 str Ec12 0466
Subsystem of AGORA2 Escherichia coli O104 H4 str Ec12 0466, a genome-scale metabolic model of Escherichia coli O104 H4 str Ec12 0466, version 2.01. It holds 9 reactions and 20 genes.

reaction | equation | compartment | EC | gene rule | PMID
N-acetylglutamate synthase | Acetyl-CoA + L-glutamate -> N-acetyl-L-glutamate(2-) + CoA + H+ | cytosol | 2.3.1.1 | 1240779.3.1844_1.peg | -
Acetylornithine deacetylase, reversible | N(2)-acetyl-L-ornithine + H2O <-> Acetate + Ornithine | cytosol | 3.5.1.14, 3.5.1.16 | 1240779.3.114_14.peg or 1240779.3.1667_14.peg or 1240779.3.2497_8.peg or 1240779.3.637_10.peg | -
Glycine Amidinotransferase, Cytosolic | L-arginine + Glycine <-> guanidinoacetic acid + Ornithine | cytosol | 2.1.4.1 | AK818_RS16150 or WP_000130189.1 or AK818_RS07530 or AK818_RS23365 or AK818_RS18925 | -
ornithine carbamoyltransferase | Carbamoyl phosphate + Ornithine <-> L-citrulline + H+ + phosphate | cytosol | 2.1.3.3 | 1240779.3.3591_21.peg | -
Ornithine Decarboxylase | H+ + Ornithine -> CO2 + Putrescine | cytosol | 4.1.1.17 | (AK818_RS10125 or WP_000839766.1 or WP_001297242.1 or AK818_RS22365) or (AK818_RS09400 or WP_001120711.1) | -
Spermidine Synthase | S-Adenosylmethioninamine + Putrescine -> 5-Methylthioadenosine + H+ + Spermidine | cytosol | 2.5.1.16 | AK818_RS19495 | -
N-acetyl-g-glutamyl-phosphate reductase | 2-acetamido-5-oxopentanoate + NADP+ + phosphate <-> N-acetyl-L-gamma-glutamyl phosphate(3-) + H+ + NADPH | cytosol | 1.2.1.38 | 1240779.3.3245.peg | -
L-Glutamate 5-Semialdehyde Dehydratase (Spontaneous) | L-Glutamate 5-semialdehyde -> 1-Pyrroline-5-carboxylate + H2O + H+ | cytosol | - | - | -
L-Glutamine:Pyruvate Aminotransferase | L-glutamine + Pyruvate -> 2-oxoglutaramate + L-alanine | cytosol | 2.6.1.15 | WP_000069260.1 | -

Genes: 1240779.3.1844_1.peg, 1240779.3.114_14.peg, 1240779.3.1667_14.peg, 1240779.3.2497_8.peg, 1240779.3.637_10.peg, 1240779.3.3245.peg, AK818_RS16150, WP_000130189.1, AK818_RS07530, AK818_RS23365, AK818_RS18925, 1240779.3.3591_21.peg, AK818_RS10125, WP_000839766.1, WP_001297242.1, AK818_RS22365, AK818_RS09400, WP_001120711.1, AK818_RS19495, WP_000069260.1